Fatty Acid Metabolism in an organism or community that the file does not name
Subsystem of L_plantarum (behzadk/ParaGEM), a genome-scale metabolic model of an organism or community that the file does not name. It holds 3 reactions.
The model file names no subsystems; reactions are grouped by the subsystem or pathway that their identifiers have in BiGG, VMH, KEGG or MetaCyc, so a group may be only a fragment of its pathway.

1. FAO10
   ATP + 9 CoA + 7 FAD + 8 H2O + 8 NAD+ + Octadecenoate (n-C18:1) → 9 Acetyl-CoA + AMP + 7 FADH2 + 8 H+ + 8 NADH + Diphosphate  (cytosol)

2. Fatty acid synthase  n C140, EC 2.3.1.85
   Dodecanoate (n-C12:0) + 3 H+ + Malonyl-CoA + 2 NADPH → CO2 + CoA + H2O + 2 NADP+ + Tetradecanoate (n-C14:0)  (cytosol)

3. PLCD
   H2O + Phosphatidyl 1D myo inositol → 1,2-Diacyl-sn-glycerol (dihexadecanoyl, n-C16:0) + H+ + 1D-myo-Inositol 1-phosphate  (cytosol)